Burkholderia.gladioli_15_model (LanCong07/maize), a genome-scale metabolic model of Burkholderia gladioli: subsystems with one or two reactions
The model file names no subsystems; reactions are grouped by the subsystem or pathway that their identifiers have in BiGG, VMH, KEGG or MetaCyc, so a group may be only a fragment of its pathway.

- Coenzyme A + 3-Oxoadipyl-CoA → Acetyl-CoA + Succinyl-CoA in the cytosol. 3-oxoadipyl-CoA thiolase (EC 2.3.1.16, 2.3.1.174), no gene assigned.
- 4-Carboxymuconolactone + H+ → 5-Oxo-4,5-dihydrofuran-2-acetate + CO2 in the cytosol. 4 carboxymuconolactone decarboxylase (EC 4.1.1.44), no gene assigned.
Subsystem: Benzoate degradation

- 5-Dehydro-4-deoxy-D-glucarate + H+ → 2 5 Dioxopentanoate + CO2 + H2O in the cytosol. 5 dehydro 4 deoxyglucarate dehydratase   decarboxylating, no gene assigned.
- 2 5 Dioxopentanoate + H2O + Nicotinamide adenine dinucleotide phosphate ⇌ 2-Oxoglutarate + 2 H+ + Nicotinamide adenine dinucleotide phosphate - reduced in the cytosol. Ketoglutarate semialdehyde dehydrogenase, encoded by bin1_SPAdes_re_assembly_contigs_fa_84.
Subsystem: Alternate Carbon, Ascorbate and Aldarate Metabolism

- 5-amino-1-(5-phospho-D-ribosyl)imidazole → 5-hydroxybenzimidazole + Formate + Ammonium + Phosphate in the cytosol. 5-hydroxybenzimidazole synthase, no gene assigned.
- 5-hydroxybenzimidazole + 2 S-Adenosyl-L-methionine + Nicotinamide adenine dinucleotide phosphate - reduced → 2 S-Adenosyl-L-homocysteine + 5,6-Dimethylbenzimidazole + H2O + H+ + Nicotinamide adenine dinucleotide phosphate in the cytosol. 5-hydroxybenzimidazole methyltransferase, no gene assigned.
Subsystem: Vitamins and Cofactor Biosynthesis

- (S)-2-Acetolactate + H+ → R Acetoin + CO2 in the cytosol. Acetolactate decarboxylase (EC 4.1.1.5), no gene assigned.
Subsystem: Carbohydrate Metabolism

- H+ + Pyruvate + Thiamine diphosphate → 2-(alpha-Hydroxyethyl)thiamine diphosphate + CO2 in the cytosol. Acetolactate synthase (step 1), no gene assigned.
Subsystem: Glycolysis/Gluconeogensis/Butanoate metabolism

- 2-(alpha-Hydroxyethyl)thiamine diphosphate + Pyruvate → (S)-2-Acetolactate + Thiamine diphosphate in the cytosol. Acetolactate synthase (step 2), encoded by bin1_SPAdes_re_assembly_contigs_fa_72.
Subsystem: Amino acid metabolism: Valine, Leucine and Isoleucine biosynthesis

- FMN C17H19N4O9P + H2O → Phosphate + Riboflavin C17H20N4O6 in the cytosol. Acid phosphatase (FMN) (EC 3.1.3.102, 3.1.3.2), no gene assigned.
Subsystem: Riboflavin metabolism

- R Acetoin + Coenzyme A + Nicotinamide adenine dinucleotide → Acetaldehyde + Acetyl-CoA + H+ + Nicotinamide adenine dinucleotide - reduced in the cytosol. Acetoin dehydrogenase, no gene assigned.
Subsystem: Alternate Carbon, Butanediol Metabolism

- Dihydrolipoamide + Nicotinamide adenine dinucleotide → H+ + Lipoamide + Nicotinamide adenine dinucleotide - reduced in the cytosol. Pyruvate dehydrogenase (dihydrolipoamide dehydrogenase) reversible (EC 1.8.1.4), no gene assigned.
- 2-Oxoglutarate + H+ + Lipoamide ⇌ CO2 + S Succinyldihydrolipoamide in the cytosol. Oxoglutarate dehydrogenase (lipoamide) (EC 1.2.4.2), encoded by bin1_SPAdes_re_assembly_contigs_fa_37.
Subsystem: TCA cycle

- Formaldehyde + H2O + Nicotinamide adenine dinucleotide → Formate + 2 H+ + Nicotinamide adenine dinucleotide - reduced in the cytosol. Aldehyde dehydrogenase  formaldehyde  NAD (EC 1.2.1.46), encoded by bin1_SPAdes_re_assembly_contigs_fa_78.
- Ethanolamine + Reduced FMN + O2 → Acetaldehyde + FMN C17H19N4O9P + Nitrite + 6 H+ in the cytosol. Nitronate Monooxygenase, encoded by bin1_SPAdes_re_assembly_contigs_fa_96.
Subsystem: Redox Metabolism

- H2O + Indole 3 acetaldehyde + Nicotinamide adenine dinucleotide → 2 H+ + Indole 3 acetate + Nicotinamide adenine dinucleotide - reduced in the cytosol. Aldehyde dehydrogenase (indole-3-acetaldehyde, NAD) (EC 1.2.1.3), encoded by bin1_SPAdes_re_assembly_contigs_fa_33.
- 2 Oxoadipate + Coenzyme A + Nicotinamide adenine dinucleotide → CO2 + Glutaryl-CoA mitochondria + Nicotinamide adenine dinucleotide - reduced in the cytosol. ODH2E, encoded by bin1_SPAdes_re_assembly_contigs_fa_37.
Subsystem: Tryptophan metabolism

- Dihydroxyacetone phosphate → Methylglyoxal + Phosphate in the cytosol. Methylglyoxal synthase (EC 4.2.3.3), spontaneous (no gene).
- H+ + Methylglyoxal + Nicotinamide adenine dinucleotide phosphate - reduced → Acetol cytosol + Nicotinamide adenine dinucleotide phosphate in the cytosol. Aldose reductase (methylglyoxal) (EC 1.1.1.-), encoded by bin1_SPAdes_re_assembly_contigs_fa_103 or bin1_SPAdes_re_assembly_contigs_fa_82.
Subsystem: Methylglyoxal Metabolism

- Acetamide + H2O → Acetate + Ammonium in the cytosol. Amidase (EC 3.5.1.4), encoded by bin1_SPAdes_re_assembly_contigs_fa_21.
- L-Alanine + Reduced glutathione → Cys Gly + 5 L Glutamyl L alanine in the cytosol. G glutamyltransferase (EC 2.3.2.2), encoded by bin1_SPAdes_re_assembly_contigs_fa_21.
Subsystem: Other Amino Acid Metabolism

- 2-Demethylmenaquinone 8 + S-Adenosyl-L-methionine + H+ → S-Adenosyl-L-homocysteine + Menaquinol 8 in the cytosol. S-adenosylmethione:2-demthylmenaquinone methyltransferase (menaquinone 8), no gene assigned.
Subsystem: Ubiquinone Biosynthesis

- Cys Gly + H2O → L-Cysteine + Glycine in the cytosol. Alanyl aminopeptidase (cys-gly) (EC 3.4.11.1, 3.4.11.2, 3.4.11.23, 3.4.13.-, 3.4.13.18), encoded by bin1_SPAdes_re_assembly_contigs_fa_77.
Subsystem: Cysteine Metabolism

- L-Arginine + H2O → Ornithine + Urea in the cytosol. Arginase (EC 3.5.3.1), no gene assigned.
Subsystem: Urea cycle/amino group metabolism

- L-Aspartate + H+ → L-Alanine + CO2 in the cytosol. Aspartate 4-decarboxylase (EC 4.1.1.12), encoded by bin1_SPAdes_re_assembly_contigs_fa_39.
- H+ + Malonate semialdehyde ⇌ Acetaldehyde + CO2 in the cytosol. MSADC, no gene assigned.
Subsystem: Alanine, aspartate and glutamate metabolism

- L-Aspartate + ATP ⇌ 4-Phospho-L-aspartate + ADP in the cytosol. Aspartate kinase (EC 2.7.2.4), encoded by bin1_SPAdes_re_assembly_contigs_fa_21.
- Meso-2,6-Diaminoheptanedioate + H+ → CO2 + L-Lysine in the cytosol. Diaminopimelate decarboxylase (EC 4.1.1.20), encoded by bin1_SPAdes_re_assembly_contigs_fa_63.
Subsystem: Threonine and Lysine Metabolism

- 2-Oxoglutarate + L-Aspartate ⇌ L-Glutamate + Oxaloacetate in the cytosol. Aspartate transaminase (EC 2.6.1.1), encoded by bin1_SPAdes_re_assembly_contigs_fa_39.
- D-Alanine + Flavin adenine dinucleotide oxidized + H2O → Flavin adenine dinucleotide reduced + Ammonium + Pyruvate in the cytosol. D-Amino acid dehydrogenase (EC 1.4.99.1), encoded by bin1_SPAdes_re_assembly_contigs_fa_73.
Subsystem: Alanine and Aspartate Metabolism

- 2 Hydrogen peroxide → 2 H2O + O2 in the cytosol. Catalase (EC 1.11.1.21, 1.11.1.6), encoded by bin1_SPAdes_re_assembly_contigs_fa_30 or bin1_SPAdes_re_assembly_contigs_fa_78.
Subsystem: ROS Detoxification

- CMP + CTP ⇌ 2 CDP in the cytosol. Adenylate kinase, no gene assigned.
Subsystem: Nucleotides

- ATP + Ammonium + UTP → ADP + CTP + 2 H+ + Phosphate in the cytosol. CTP synthase  NH3 (EC 6.3.4.2), encoded by bin1_SPAdes_re_assembly_contigs_fa_51.
Subsystem: Nucleotide Metabolism

- Hydrogen sulfide + L-Serine ⇌ L-Cysteine + H2O in the cytosol. L-cysteine (EC 4.2.1.22, 4.4.1.1), no gene assigned.
Subsystem: Glycine, serine and threonine metabolism

- Nicotinamide adenine dinucleotide - reduced + Orotate + H+ → (S)-Dihydroorotate + Nicotinamide adenine dinucleotide in the cytosol. Dihydoorotic acid dehydrogenase (EC 1.3.1.14), no gene assigned.
Subsystem: Pyrimidine Biosynthesis

- ATP [cytosol] + H2O [cytosol] + D-Lysine [periplasm] → ADP [cytosol] + H+ [cytosol] + D-Lysine [cytosol] + Phosphate [cytosol]. D lysine transport via ABC system  periplasm, encoded by bin1_SPAdes_re_assembly_contigs_fa_92.
Subsystem: Transport, ABC system

- D-Fructose 1-phosphate ⇌ Dihydroxyacetone phosphate + D-Glyceraldehyde in the cytosol. D Fructose 1 phosphate D glyceraldehyde 3 phosphate lyase (EC 4.1.2.13), encoded by bin1_SPAdes_re_assembly_contigs_fa_43.
Subsystem: Fructose and mannose metabolism

- Formate + Nicotinamide adenine dinucleotide → CO2 + Nicotinamide adenine dinucleotide - reduced in the cytosol. Formate dehydrogenase (EC 1.2.1.2), encoded by bin1_SPAdes_re_assembly_contigs_fa_2 or bin1_SPAdes_re_assembly_contigs_fa_45.
Subsystem: Methane metabolism

- ATP + FMN C17H19N4O9P + H+ → Flavin adenine dinucleotide oxidized + Diphosphate in the cytosol. FMN adenylyltransferase, no gene assigned.
- ATP + Thiamin → AMP + Thiamine diphosphate + H+ in the cytosol. Thiamine diphosphokinase, no gene assigned.
Subsystem: Cofactor and Prosthetic Group Metabolism

- ATP + Formate + 5,6,7,8-Tetrahydrofolate → 10-Formyltetrahydrofolate + ADP + Phosphate in the cytosol. Formate-tetrahydrofolate ligase (EC 6.3.4.3), no gene assigned.
- Glycolaldehyde + H2O + Nicotinamide adenine dinucleotide → Glycolate + 2 H+ + Nicotinamide adenine dinucleotide - reduced in the cytosol. Glycolaldehyde dehydrogenase (EC 1.2.1.21), encoded by bin1_SPAdes_re_assembly_contigs_fa_33.
Subsystem: Folate Metabolism

- D-Gluconate [periplasm] + Ubiquinone-8 [cytosol] ⇌ 2-Dehydro-D-gluconate [periplasm] + Ubiquinol-8 [cytosol]. Gluconate 2 dehydrogenase  periplasm, encoded by bin1_SPAdes_re_assembly_contigs_fa_22 and bin1_SPAdes_re_assembly_contigs_fa_82.
Subsystem: Glycolysis

- Glutaryl-CoA mitochondria ⇌ Crotonoyl-CoA + CO2 + H+ in the cytosol. GCDH, no gene assigned.
- 2 Oxoadipate + Lipoamide + H+ → S-Glutaryldihydrolipoamide + CO2 in the cytosol. OGDE1, encoded by bin1_SPAdes_re_assembly_contigs_fa_37.
Subsystem: Lysine degradation

- 5 L Glutamyl L alanine → 5-Oxoproline + L-Alanine in the cytosol. GGLUCT2, no gene assigned.
- ATP + (R)-3-Hydroxybutanoate + 2 L-Lysine + 2 Nicotinamide adenine dinucleotide phosphate + 3.5 O2 + Octanoyl-CoA (n-C8:0CoA) + Salicylate + L-Serine → ADP + Carboxymycobactin T (R=8 carbon, final carbon is carboxyl group) + CO2 + Coenzyme A + 5 H2O + 2 H+ + 2 Nicotinamide adenine dinucleotide phosphate - reduced + Phosphate in the cytosol. MCBTS3, encoded by bin1_SPAdes_re_assembly_contigs_fa_147.
Subsystem: Membrane Metabolism

- 2 Glyoxylate + H+ → 2-Hydroxy-3-oxopropanoate + CO2 in the cytosol. Glyoxalate carboligase (EC 4.1.1.47), encoded by bin1_SPAdes_re_assembly_contigs_fa_7.
- ATP + Coenzyme A + Oxalate ⇌ AMP + Oxalyl-CoA + Diphosphate in the cytosol. OXACOAL (EC 6.2.1.8), no gene assigned.
Subsystem: Glyoxylate Metabolism

- D-Glyceraldehyde + H2O + Nicotinamide adenine dinucleotide → (R)-Glycerate + 2 H+ + Nicotinamide adenine dinucleotide - reduced in the cytosol. D-Glyceraldehyde dehydrogenase (EC 1.2.1.3), encoded by bin1_SPAdes_re_assembly_contigs_fa_33.
Subsystem: Glycerolipid metabolism

- Butanoyl-CoA ⇌ Isobutyryl-CoA in the cytosol. Isobutyryl-CoA mutase (EC 5.4.99.13), no gene assigned.
Subsystem: Central Metabolism

- 2-Oxoglutarate + L-Lysine ⇌ L 2 Aminoadipate 6 semialdehyde + L-Glutamate in the cytosol. R00457, no gene assigned.
Subsystem: L-alpha-aminoadipic acid (L-AAA) biosynthesis

- L-Malate + Nicotinamide adenine dinucleotide → CO2 + Nicotinamide adenine dinucleotide - reduced + Pyruvate in the cytosol. Malic enzyme (NAD) (EC 1.1.1.38, 1.1.1.39), encoded by bin1_SPAdes_re_assembly_contigs_fa_70.
- L-Malate + Nicotinamide adenine dinucleotide phosphate → CO2 + Nicotinamide adenine dinucleotide phosphate - reduced + Pyruvate in the cytosol. Malic enzyme (NADP) (EC 1.1.1.40), encoded by bin1_SPAdes_re_assembly_contigs_fa_70.
Subsystem: Anaplerotic Reactions

- Coenzyme A + Malonate semialdehyde + Nicotinamide adenine dinucleotide → Acetyl-CoA + CO2 + Nicotinamide adenine dinucleotide - reduced in the cytosol. Methylmalonate-semialdehyde dehydrogenase (malonic semialdehyde) (EC 1.2.1.18, 1.2.1.27), encoded by bin1_SPAdes_re_assembly_contigs_fa_156.
Subsystem: Inositol Metabolism

- Coenzyme A + (S)-Methylmalonate semialdehyde + Nicotinamide adenine dinucleotide → CO2 + Nicotinamide adenine dinucleotide - reduced + Propanoyl-CoA in the cytosol. (S)-Methylmalonate semialdehyde:NAD+ oxidoreductase (CoA-propanoylating) (EC 1.2.1.27), encoded by bin1_SPAdes_re_assembly_contigs_fa_156.
- Flavin adenine dinucleotide oxidized + Propanoyl-CoA ⇌ Flavin adenine dinucleotide reduced + Propenoyl-CoA in the cytosol. PPNDH2, encoded by bin1_SPAdes_re_assembly_contigs_fa_156.
Subsystem: Propanoate metabolism

- 2 H+ + 5,10-Methylenetetrahydrofolate + Nicotinamide adenine dinucleotide phosphate - reduced → 5-Methyltetrahydrofolate + Nicotinamide adenine dinucleotide phosphate in the cytosol. 5, 10 methylenetetrahydrofolate reductase NADPH (EC 1.5.1.20), no gene assigned.
Subsystem: Cofactor biosynthesis: Folate biosynthesis

- 4.5 H+ [cytosol] + Nicotinamide adenine dinucleotide - reduced [cytosol] + Ubiquinone-8 [cytosol] → 3.5 H+ [extracellular space] + Nicotinamide adenine dinucleotide [cytosol] + Ubiquinol-8 [cytosol]. NADH dehydrogenase (ubiquinone-8 & 3.5 protons) (EC 1.6.5.3), no gene assigned.
- H+ + Nicotinamide adenine dinucleotide phosphate - reduced + Succinyl-CoA ⇌ Coenzyme A + Nicotinamide adenine dinucleotide phosphate + Succinic semialdehyde in the cytosol. Succinyl-coA reductase (NADPH) (EC 1.2.1.76), encoded by bin1_SPAdes_re_assembly_contigs_fa_50.
Subsystem: Oxidoreduction of electron transfer metabolites

- GTP + Nicotinamide adenine dinucleotide → GDP + H+ + Nicotinamide adenine dinucleotide phosphate in the cytosol. NAD kinase  GTP (EC 2.7.1.23), no gene assigned.
- 2 H2O + O2 + Urate → Allantoin + CO2 + Hydrogen peroxide in the cytosol. Uricase (EC 1.7.3.3), no gene assigned.
Subsystem: Nucleotides and nucleic acids

- H+ + Ammonia ⇌ Ammonium in the cytosol. Ammomnium proton dissociation, spontaneous (no gene).
Subsystem: Other

- (S)-3-Methyl-2-oxopentanoate + Coenzyme A + 4 H+ + Nicotinamide adenine dinucleotide → CO2 + 2-methylbutanoyl-CoA + Nicotinamide adenine dinucleotide - reduced in the cytosol. OIVD2E, no gene assigned.
Subsystem: Stickland Reaction

- 5-Oxoproline + ATP + 2 H2O → ADP + L-Glutamate + H+ + Phosphate in the cytosol. 5-Oxoproline amidohydrolase (ATP-hydrolysing) (ir) (EC 3.5.2.9), encoded by bin1_SPAdes_re_assembly_contigs_fa_16.
Subsystem: Glutathione metabolism

- H+ + Lipoamide + Pyruvate → S-Acetyldihydrolipoamide + CO2 in the cytosol. Pyruvate dehydrogenase (lipoamide) (EC 1.2.4.1), encoded by bin1_SPAdes_re_assembly_contigs_fa_53 or bin1_SPAdes_re_assembly_contigs_fa_72.
Subsystem: Gluconeogenesis

- D-Fructose 6-phosphate + Phosphate → Acetyl phosphate + D-Erythrose 4-phosphate + H2O in the cytosol. Phosphoketolase (fructose-6-phosphate utilizing), no gene assigned.
Subsystem: Calvin cycle/Pentose phosphate pathway

- 47 GDP + Polyphosphate 50 → 47 GTP + Inorganic triphosphate in the cytosol. Polyphosphate utilization  GDP dependent, no gene assigned.
- 47 ATP + Inorganic triphosphate ⇌ 47 ADP + Polyphosphate 50 in the cytosol. Polyphosphate kinase  PolyP synthesis, no gene assigned.
Subsystem: Inorganic polyphosphates metabolism

- ATP + Glycine + 5-Phospho-beta-D-ribosylamine ⇌ ADP + N1-(5-Phospho-D-ribosyl)glycinamide + H+ + Phosphate in the cytosol. Phosphoribosylamine---glycine ligase (EC 6.3.4.13), no gene assigned.
- ATP + 2-(Formamido)-N1-(5-phospho-D-ribosyl)acetamidine → ADP + 5-amino-1-(5-phospho-D-ribosyl)imidazole + Phosphate + H+ in the cytosol. Phosphoribosylformylglycinamidine cyclo-ligase (EC 6.3.3.1), no gene assigned.
Subsystem: Purine metabolism (De novo)

- ATP + Alpha-D-Ribose 5-phosphate ⇌ AMP + H+ + 5-Phospho-alpha-D-ribose 1-diphosphate in the cytosol. Phosphoribosylpyrophosphate synthetase (EC 2.7.6.1), no gene assigned.
Subsystem: Histidine metabolism

- Glyoxylate + L-Serine ⇌ Glycine + Hydroxypyruvate in the cytosol. Serine-glyoxilate aminotransferase (EC 2.6.1.45), no gene assigned.
Subsystem: Glyoxylate and dicarboxylate metabolism

- L-Malate [cytosol] + Succinate [extracellular space] ⇌ L-Malate [extracellular space] + Succinate [cytosol]. SUCMALt, no gene assigned.
Subsystem: MAL transport

- Folate + 2 H+ + 2 Nicotinamide adenine dinucleotide phosphate - reduced → 2 Nicotinamide adenine dinucleotide phosphate + 5,6,7,8-Tetrahydrofolate in the cytosol. 5,6,7,8-Tetrahydrofolate:NADP+ oxidoreductase (EC 1.5.1.3), no gene assigned.
Subsystem: Folate biosynthesis

- DUMP + H+ + 5,10-Methylenetetrahydrofolate + Nicotinamide adenine dinucleotide phosphate - reduced → DTMP + Nicotinamide adenine dinucleotide phosphate + 5,6,7,8-Tetrahydrofolate in the cytosol. Thymidylate synthase (FAD dependent) (EC 2.1.1.148), no gene assigned.
Subsystem: Pyrimidine metabolism

- H2O [cytosol] + Phosphoenolpyruvate [cytosol] + UDP-N-acetyl-3-O-(1-carboxyvinyl)-D-glucosamine [extracellular space] → 3 H+ [cytosol] + Phosphate [cytosol] + Pyruvate [cytosol] + UDP-N-acetyl-3-O-(1-carboxyvinyl)-D-glucosamine [cytosol]. UACCpts, no gene assigned.
Subsystem: PEP-dependent transporter

- H2O + UDP-N-acetyl-D-glucosamine ⇌ N-Acetyl-D-mannosamine + H+ + UDP in the cytosol. UDP-N-acetyl-D-glucosamine 2-epimerase (Hydrolysis) (EC 3.2.1.183, 5.1.3.14, 5.1.3.7), no gene assigned.
Subsystem: Aminosugar metabolism

- H2O + 2 H+ + Urea → CO2 + 2 Ammonium in the cytosol. Urease (EC 3.5.1.5), encoded by bin1_SPAdes_re_assembly_contigs_fa_23.
Subsystem: UREA CYCLE

- ATP + H2O → ADP + H+ + Phosphate in the cytosol. ATP maintenance requirement (EC 3.6.1.15, 3.6.1.3, 3.6.1.5), no gene assigned.
Subsystem: Biomass and maintenance functions